A KEGG organism pathway
Organism: Acropora muricata (staghorn coral) (Eukaryotes > Animals > other Eumetazoa > Cnidarians)
The steps and any description are KEGG's general ones. This genome's genes are matched to them by orthology.
Only part of this genome's gene assignments is listed here.

Reaction sequence 1:
Step 1: Dimethylallyl diphosphate + Isopentenyl diphosphate <=> Geranyl diphosphate. Dimethylallyl diphosphate + Isopentenyl diphosphate <=> Diphosphate + Geranyl diphosphate (R01658, EC 2.5.1.1). Catalysed by geranylgeranyl diphosphate synthase, type III: 136923833.
Step 2: Geranyl diphosphate + Isopentenyl diphosphate <=> trans,trans-Farnesyl diphosphate. Geranyl diphosphate + Isopentenyl diphosphate <=> Diphosphate + trans,trans-Farnesyl diphosphate (R02003, EC 2.5.1.10). Catalysed by geranylgeranyl diphosphate synthase, type III: 136923833.
Step 3: trans,trans-Farnesyl diphosphate + Isopentenyl diphosphate <=> Geranylgeranyl diphosphate. trans,trans-Farnesyl diphosphate + Isopentenyl diphosphate <=> Diphosphate + Geranylgeranyl diphosphate (R02061, EC 2.5.1.29). Catalysed by geranylgeranyl diphosphate synthase, type III: 136923833.

Further reactions:
- 4,4-Dimethyl-5alpha-cholesta-8,14,24-trien-3beta-ol <=> 14-Demethyllanosterol. 14-Demethyllanosterol + NADP+ <=> 4,4-Dimethyl-5alpha-cholesta-8,14,24-trien-3beta-ol + NADPH + H+ (R05639, EC 1.3.1.70). Catalysed by Delta14-sterol reductase (lamin-B receptor): 136908714.
- Acetyl-CoA <=> Acetoacetyl-CoA. 2 Acetyl-CoA <=> CoA + Acetoacetyl-CoA (R00238, EC 2.3.1.16). Catalysed by acetyl-CoA acyltransferase 2: 136929433.
- (R)-Mevalonate <=> (R)-5-Phosphomevalonate. ATP + (R)-Mevalonate <=> ADP + (R)-5-Phosphomevalonate (R02245, EC 2.7.1.36). Catalysed by mevalonate kinase: 136910802.
- Hydroxypyruvate <=> D-Glycerate. D-Glycerate + NAD+ <=> Hydroxypyruvate + NADH + H+ (R01388, EC 1.1.1.81). Catalysed by glyoxylate/hydroxypyruvate reductase: 136928017.
- Hydroxypyruvate <=> D-Glycerate. D-Glycerate + NADP+ <=> Hydroxypyruvate + NADPH + H+ (R01392, EC 1.1.1.79, 1.1.1.81). Catalysed by glyoxylate/hydroxypyruvate reductase: 136928017.
- Glycine <=> Ammonia. Glycine + Tetrahydrofolate + NAD+ <=> 5,10-Methylenetetrahydrofolate + Ammonia + CO2 + NADH + H+ (R01221, EC 1.4.1.27). Catalysed by dihydrolipoyl dehydrogenase: 136918503; glycine cleavage system T protein (aminomethyltransferase): 136896507.
- Phosphoenolpyruvate <=> 3-Phosphonopyruvate (R00661, EC 5.4.2.9). Catalysed by phosphoenolpyruvate phosphomutase: 136912535.
- (S)-Malate <=> Oxaloacetate. (S)-Malate + NAD+ <=> Oxaloacetate + NADH + H+ (R00342, EC 1.1.1.37). Catalysed by malate dehydrogenase: 136911698.
- L-Glutamine <=> Carbamoyl phosphate. 2 ATP + L-Glutamine + HCO3- + H2O <=> 2 ADP + Orthophosphate + L-Glutamate + Carbamoyl phosphate (R00575, EC 6.3.5.5). Catalysed by carbamoyl-phosphate synthase / aspartate carbamoyltransferase / dihydroorotase: 136910462.
- L-Citrulline <=> N-(L-Arginino)succinate. ATP + L-Citrulline + L-Aspartate <=> AMP + Diphosphate + N-(L-Arginino)succinate (R01954, EC 6.3.4.5). Catalysed by argininosuccinate synthase: 136931066.
- Acetaldehyde <=> Acetate. Acetaldehyde + NAD+ + H2O <=> Acetate + NADH + H+ (R00710, EC 1.2.1.3). Catalysed by aldehyde dehydrogenase family 9 member A1: 136930866.
- Propanoyl-CoA + Acetyl-CoA <=> 2-Methylacetoacetyl-CoA. Propanoyl-CoA + Acetyl-CoA <=> CoA + 2-Methylacetoacetyl-CoA (R00927, EC 2.3.1.16). Catalysed by acetyl-CoA acyltransferase 2: 136929433.
- Pyruvate <=> Phosphoenolpyruvate. ATP + Pyruvate <=> ADP + Phosphoenolpyruvate (R00200, EC 2.7.1.40). Catalysed by pyruvate kinase: 136915161.
- Pyruvate <=> Acetyl-CoA. Pyruvate + CoA + NAD+ <=> Acetyl-CoA + CO2 + NADH + H+ (R00209, EC 1.2.1.104). Catalysed by dihydrolipoyl dehydrogenase: 136918503.
- Sinapyl alcohol <=> Syringyl lignin (R03919, EC 1.11.1.7). Catalysed by peroxiredoxin 6: 136931069.
- Coniferyl alcohol <=> Guaiacyl lignin (R02596, EC 1.11.1.7). Catalysed by peroxiredoxin 6: 136931069.
- 4-Coumaryl alcohol <=> p-Hydroxyphenyl lignin (R04007, EC 1.11.1.7). Catalysed by peroxiredoxin 6: 136931069.
- L-Glutamate <=> 2-Oxoglutarate. 2 L-Glutamate + NAD+ <=> L-Glutamine + 2-Oxoglutarate + NADH + H+ (R00093, EC 1.4.1.14). Catalysed by glutamate synthase (NADH): 136926807.
- 2-Oxoglutarate <=> Succinyl-CoA. 2-Oxoglutarate + CoA + NAD+ <=> Succinyl-CoA + CO2 + NADH + H+ (R08549, EC 1.2.1.105). Catalysed by dihydrolipoyl dehydrogenase: 136918503.
- L-Serine <=> Pyruvate. L-Serine <=> Pyruvate + Ammonia (R00220, EC 4.3.1.19). Catalysed by threonine dehydratase: 136898738.
- L-Cystathionine <=> L-Homocysteine. L-Cystathionine + H2O <=> L-Homocysteine + Ammonia + Pyruvate (R01286, EC 4.4.1.13). Catalysed by kynurenine---oxoglutarate transaminase / cysteine-S-conjugate beta-lyase / glutamine---phenylpyruvate transaminase: 136932056.
- L-Homocysteine <=> L-Methionine. S-Methyl-L-methionine + L-Homocysteine <=> 2 L-Methionine (R11063, EC 2.1.1.10). Catalysed by homocysteine S-methyltransferase: 136914658.
- 2-Phospho-D-glycerate <=> Phosphoenolpyruvate. 2-Phospho-D-glycerate <=> Phosphoenolpyruvate + H2O (R00658, EC 4.2.1.11). Catalysed by enolase 4: 136913993.
- Ammonia <=> L-Glutamine. L-Glutamine + H2O <=> L-Glutamate + Ammonia (R00256, EC 6.3.5.5). Catalysed by carbamoyl-phosphate synthase / aspartate carbamoyltransferase / dihydroorotase: 136910462.
- ATP + Glycerone <=> ADP + Glycerone phosphate (R01011, EC 2.7.1.29). Catalysed by triose/dihydroxyacetone kinase / FAD-AMP lyase (cyclizing): 136909139.
- Links 1-Acylglycerol and Glycerol. 1-Acylglycerol + H2O <=> Glycerol + Fatty acid (R01351, EC 3.1.1.23). Catalysed by abhydrolase domain-containing protein 16A: 136931050.
- Links D-Glyceraldehyde and D-Glycerate. D-Glyceraldehyde + NAD+ + H2O <=> D-Glycerate + NADH + H+ (R01752, EC 1.2.1.3). Catalysed by aldehyde dehydrogenase family 9 member A1: 136930866.
- 1,2-Diacyl-sn-glycerol <=> Phosphatidate. Phosphatidate + H2O <=> 1,2-Diacyl-sn-glycerol + Orthophosphate (R02239, EC 3.1.3.4). Catalysed by phosphatidate phosphatase LPIN: 136922154.
- Phosphatidylethanolamine <=> Phosphatidate. Phosphatidylethanolamine + H2O <=> Ethanolamine + Phosphatidate (R02051, EC 3.1.4.4). Catalysed by phospholipase D3/4: 136898927.
- Phosphatidylcholine <=> Phosphatidate. Phosphatidylcholine + H2O <=> Phosphatidate + Choline (R01310, EC 3.1.4.4). Catalysed by phospholipase D3/4: 136898927.
- Phosphatidate <=> 1-Acyl-sn-glycerol 3-phosphate. Phosphatidate + CoA <=> 1-Acyl-sn-glycerol 3-phosphate + Acyl-CoA (R02241, EC 2.3.1.51). Catalysed by lysocardiolipin and lysophospholipid acyltransferase: 136909382; lysophosphatidic acid acyltransferase / lysophosphatidylinositol acyltransferase: 136925392.
- Phosphatidylethanolamine <=> 1,2-Diacyl-sn-glycerol. Phosphatidylethanolamine + H2O <=> 1,2-Diacyl-sn-glycerol + Ethanolamine phosphate (R02052, EC 3.1.4.62). Catalysed by ceramide phosphoethanolamine synthase / phosphatidylethanolamine phospholipase C: 136913209.
- 2-Polyprenyl-3-methyl-6-methoxy-1,4-benzoquinone <=> 2-Polyprenyl-3-methyl-5-hydroxy-6-methoxy-1,4-benzoquinone. 2-Polyprenyl-3-methyl-6-methoxy-1,4-benzoquinone + NADH + Oxygen <=> 2-Polyprenyl-3-methyl-5-hydroxy-6-methoxy-1,4-benzoquinone + NAD+ + H2O (R13408, EC 1.14.13.253). Catalysed by 3-demethoxyubiquinone 3-hydroxylase (NADH): 136920341.
- D-Fructose 1,6-bisphosphate <=> Glycerone phosphate + D-Glyceraldehyde 3-phosphate (R01068, EC 4.1.2.13). Catalysed by fructose-bisphosphate aldolase, class I: 136911166.
- D-Glyceraldehyde 3-phosphate <=> Glycerone phosphate (R01015, EC 5.3.1.1). Catalysed by triosephosphate isomerase (TIM): 136925332.
- D-Ribose 5-phosphate <=> 5-Phospho-alpha-D-ribose 1-diphosphate. ATP + D-Ribose 5-phosphate <=> AMP + 5-Phospho-alpha-D-ribose 1-diphosphate (R01049, EC 2.7.6.1). Catalysed by ribose-phosphate pyrophosphokinase: 136916374.
- 2-Oxoadipate <=> Glutaryl-CoA. 2-Oxoadipate + CoA + NAD+ <=> Glutaryl-CoA + CO2 + NADH + H+ (R01933, EC 1.2.1.-). Catalysed by dihydrolipoyl dehydrogenase: 136918503.
- N6-(L-1,3-Dicarboxypropyl)-L-lysine <=> L-Lysine. N6-(L-1,3-Dicarboxypropyl)-L-lysine + NAD+ + H2O <=> L-Lysine + 2-Oxoglutarate + NADH + H+ (R00715, EC 1.5.1.7). Catalysed by saccharopine dehydrogenase (NAD+, L-lysine forming): 136929828.
- Propanoyl-CoA <=> (S)-Methylmalonyl-CoA. ATP + Propanoyl-CoA + HCO3- <=> ADP + Orthophosphate + (S)-Methylmalonyl-CoA (R01859, EC 6.4.1.3). Catalysed by propionyl-CoA carboxylase beta subunit: 136928101.
- Isocitrate <=> Oxalosuccinate. Isocitrate + NADP+ <=> Oxalosuccinate + NADPH + H+ (R01899, EC 1.1.1.42). Catalysed by isocitrate dehydrogenase: 136928656.
- Oxalosuccinate <=> 2-Oxoglutarate. Oxalosuccinate <=> 2-Oxoglutarate + CO2 (R00268, EC 1.1.1.42). Catalysed by isocitrate dehydrogenase: 136928656.
- (S)-Malate <=> Fumarate. (S)-Malate <=> Fumarate + H2O (R01082, EC 4.2.1.2). Catalysed by fumarate hydratase, class II: 136909397.
- D-Glucose 1-phosphate <=> alpha-D-Glucose 6-phosphate (R00959, EC 5.4.2.2). Catalysed by phosphoglucomutase: 136898301.
- 6-Phospho-D-gluconate <=> D-Ribulose 5-phosphate. 6-Phospho-D-gluconate + NADP+ <=> D-Ribulose 5-phosphate + CO2 + NADPH + H+ (R01528, EC 1.1.1.44). Catalysed by 6-phosphogluconate dehydrogenase: 136925997.
- 6-Phospho-D-gluconate <=> D-Ribulose 5-phosphate. 6-Phospho-D-gluconate + NAD+ <=> D-Ribulose 5-phosphate + CO2 + NADH + H+ (R10221, EC 1.1.1.343). Catalysed by 6-phosphogluconate dehydrogenase: 136925997.
- D-Glucose 1-phosphate <=> D-Glucose 6-phosphate (R08639, EC 5.4.2.2). Catalysed by phosphoglucomutase: 136898301.
- D-Glucose 6-phosphate <=> D-Glucose. ATP + D-Glucose <=> ADP + D-Glucose 6-phosphate (R00299, EC 2.7.1.1). Catalysed by hexokinase: 136913888.
- D-Gluconic acid <=> 6-Phospho-D-gluconate. ATP + D-Gluconic acid <=> ADP + 6-Phospho-D-gluconate (R01737, EC 2.7.1.12). Catalysed by gluconokinase: 136931372.
- D-Glucose 6-phosphate <=> D-Glucose. D-Glucose 6-phosphate + H2O <=> D-Glucose + Orthophosphate (R00303, EC 3.1.3.9). Catalysed by glucose-6-phosphatase: 136908741.
- D-Glucose 6-phosphate <=> 1D-myo-Inositol 3-phosphate (R07324, EC 5.5.1.4). Catalysed by myo-inositol-1-phosphate synthase: 136889701.
- 1D-myo-Inositol 3-phosphate <=> myo-Inositol. 1D-myo-Inositol 3-phosphate + H2O <=> myo-Inositol + Orthophosphate (R01187, EC 3.1.3.25). Catalysed by myo-inositol-1(or 4)-monophosphatase: 136929612.
- alpha,alpha-Trehalose <=> D-Glucose. alpha,alpha-Trehalose + H2O <=> 2 D-Glucose (R00010, EC 3.2.1.28). Catalysed by alpha,alpha-trehalase: 136908839.
- Succinate <=> Succinyl-CoA. GTP + Succinate + CoA <=> GDP + Orthophosphate + Succinyl-CoA (R00432, EC 6.2.1.4). Catalysed by succinyl-CoA synthetase alpha subunit: 136912961.
- Succinate <=> Succinyl-CoA. ITP + Succinate + CoA <=> IDP + Orthophosphate + Succinyl-CoA (R00727, EC 6.2.1.4). Catalysed by succinyl-CoA synthetase alpha subunit: 136912961.
- L-Threonine <=> 2-Oxobutanoate. L-Threonine <=> 2-Oxobutanoate + Ammonia (R00996, EC 4.3.1.19). Catalysed by threonine dehydratase: 136898738.
- Xanthosine 5'-phosphate <=> Xanthine. Xanthosine 5'-phosphate + Diphosphate <=> Xanthine + 5-Phospho-alpha-D-ribose 1-diphosphate (R02142, EC 2.4.2.8). Catalysed by hypoxanthine phosphoribosyltransferase: 136892952.
- Ethanol <=> Acetaldehyde. Ethanol + NADP+ <=> Acetaldehyde + NADPH + H+ (R00746, EC 1.1.1.2). Catalysed by alcohol dehydrogenase (NADP+): 136898328.
- alpha-D-Glucose <=> beta-D-Glucose (R01602, EC 5.1.3.3). Catalysed by aldose 1-epimerase: 136908859.
- beta-D-Glucose <=> beta-D-Glucose 6-phosphate. ATP + beta-D-Glucose <=> ADP + beta-D-Glucose 6-phosphate (R01600, EC 2.7.1.1). Catalysed by hexokinase: 136913888.
- alpha-D-Glucose <=> alpha-D-Glucose 6-phosphate. ATP + alpha-D-Glucose <=> ADP + alpha-D-Glucose 6-phosphate (R01786, EC 2.7.1.1). Catalysed by hexokinase: 136913888.
- Long-chain acyl-CoA <=> Long-chain fatty acid. Long-chain acyl-CoA + H2O <=> Long-chain fatty acid + CoA (R09450, EC 3.1.2.2). Catalysed by acyl-coenzyme A thioesterase 7: 136924744.
- 5-Phosphoribosylamine <=> 5'-Phosphoribosylglycinamide. ATP + 5-Phosphoribosylamine + Glycine <=> ADP + Orthophosphate + 5'-Phosphoribosylglycinamide (R04144, EC 6.3.4.13). Catalysed by phosphoribosylamine--glycine ligase / phosphoribosylglycinamide formyltransferase / phosphoribosylformylglycinamidine cyclo-ligase: 136924829.
- 5'-Phosphoribosylglycinamide <=> 5'-Phosphoribosyl-N-formylglycinamide. 10-Formyltetrahydrofolate + 5'-Phosphoribosylglycinamide <=> Tetrahydrofolate + 5'-Phosphoribosyl-N-formylglycinamide (R04325, EC 2.1.2.2). Catalysed by phosphoribosylamine--glycine ligase / phosphoribosylglycinamide formyltransferase / phosphoribosylformylglycinamidine cyclo-ligase: 136924829.
- 5'-Phosphoribosyl-N-formylglycinamide <=> 2-(Formamido)-N1-(5'-phosphoribosyl)acetamidine. ATP + 5'-Phosphoribosyl-N-formylglycinamide + L-Glutamine + H2O <=> ADP + Orthophosphate + 2-(Formamido)-N1-(5'-phosphoribosyl)acetamidine + L-Glutamate (R04463, EC 6.3.5.3). Catalysed by phosphoribosylformylglycinamidine synthase: 136916946.
- 2-(Formamido)-N1-(5'-phosphoribosyl)acetamidine <=> Aminoimidazole ribotide. ATP + 2-(Formamido)-N1-(5'-phosphoribosyl)acetamidine <=> ADP + Orthophosphate + Aminoimidazole ribotide (R04208, EC 6.3.3.1). Catalysed by phosphoribosylamine--glycine ligase / phosphoribosylglycinamide formyltransferase / phosphoribosylformylglycinamidine cyclo-ligase: 136924829.
- UDP-glucose <=> D-Glucose 1-phosphate. UDP-glucose + H2O <=> UMP + D-Glucose 1-phosphate (R00287, EC 3.6.1.9). Catalysed by ectonucleotide pyrophosphatase/phosphodiesterase family member 1/3: 136898654.
- D-Fructose <=> D-Fructose 6-phosphate. ATP + D-Fructose <=> ADP + D-Fructose 6-phosphate (R00760, EC 2.7.1.1). Catalysed by hexokinase: 136913888.
- (S)-3-Methyl-2-oxopentanoic acid + Enzyme N6-(lipoyl)lysine <=> [Dihydrolipoyllysine-residue (2-methylpropanoyl)transferase] S-(2-methylbutanoyl)dihydrolipoyllysine + CO2 (R04225, EC 1.2.4.4). Catalysed by 2-oxoisovalerate dehydrogenase E1 component subunit alpha: 136895703.
- Enzyme N6-(dihydrolipoyl)lysine + NAD+ <=> Enzyme N6-(lipoyl)lysine + NADH + H+ (R07618, EC 1.8.1.4). Catalysed by dihydrolipoyl dehydrogenase: 136918503.

This pathway is Biosynthesis of secondary metabolites - Acropora muricata (staghorn coral).
KEGG pathway amua01110
Class: Pathway map

Modules complete in this genome:
- C10-C20 isoprenoid biosynthesis, non-plant eukaryotes (M00367)
